Pathway: Metabolic pathways - Kitasatospora sp. CMC57 (part 2 of 4)
KEGG pathway kic01100
Organism: Kitasatospora sp. CMC57 (Prokaryotes > Bacteria > Actinomycetota > Kitasatospora)
Projected from a reference pathway through KEGG orthologs, so not all of it need apply to this organism.
Only part of this genome's gene assignments is listed here.

Leucine biosynthesis, 2-oxoisovalerate => 2-oxoisocaproate (module M00432, complete in this genome):
(2) alpha-Isopropylmalate => (2R,3S)-3-Isopropylmalate. alpha-Isopropylmalate <=> 2-Isopropylmaleate + H2O (R03968, EC 4.2.1.33). Catalysed by 3-isopropylmalate/(R)-2-methylmalate dehydratase large subunit: leuC (KCMC57_up22800); 3-isopropylmalate/(R)-2-methylmalate dehydratase small subunit: leuD (KCMC57_up22790). Then: (2R,3S)-3-Isopropylmalate <=> 2-Isopropylmaleate + H2O (R04001, EC 4.2.1.33). Catalysed by 3-isopropylmalate/(R)-2-methylmalate dehydratase large subunit: leuC; 3-isopropylmalate/(R)-2-methylmalate dehydratase small subunit: leuD.
(3) (2R,3S)-3-Isopropylmalate <=> 4-Methyl-2-oxopentanoate. Reaction R04426 then R01652.

Proline metabolism (module M00972, complete in this genome):
(1) L-Ornithine <=> L-Glutamate 5-semialdehyde. L-Ornithine + 2-Oxoglutarate <=> L-Glutamate 5-semialdehyde + L-Glutamate (R00667, EC 2.6.1.13). Catalysed by ornithine--oxo-acid transaminase: KCMC57_up53590.
(2) L-Glutamate 5-semialdehyde <=> (S)-1-Pyrroline-5-carboxylate. L-Glutamate 5-semialdehyde <=> (S)-1-Pyrroline-5-carboxylate + H2O (R03314). Non-enzymatic.
(3) (S)-1-Pyrroline-5-carboxylate <=> L-Proline. L-Proline + NAD+ <=> (S)-1-Pyrroline-5-carboxylate + NADH + H+ (R01248, EC 1.5.1.2). Catalysed by pyrroline-5-carboxylate reductase: proC (KCMC57_up37210). Alternatively: L-Proline + NADP+ <=> (S)-1-Pyrroline-5-carboxylate + NADPH + H+ (R01251, EC 1.5.1.2). Catalysed by pyrroline-5-carboxylate reductase: proC.
(4) L-Proline <=> (S)-1-Pyrroline-5-carboxylate. Reaction R01253.

Adenine ribonucleotide biosynthesis, IMP => ADP,ATP (module M00049, complete in this genome):
(1) IMP <=> N6-(1,2-Dicarboxyethyl)-AMP. Reaction R01135.
(2) N6-(1,2-Dicarboxyethyl)-AMP <=> AMP. N6-(1,2-Dicarboxyethyl)-AMP <=> Fumarate + AMP (R01083, EC 4.3.2.2). Catalysed by adenylosuccinate lyase: purB.
(3) AMP => ADP. Reaction R00127 or R00333.
(4) ADP <=> ATP. ATP + NDP <=> ADP + Nucleoside triphosphate (R00331, EC 2.7.4.6). Catalysed by nucleoside-diphosphate kinase: ndk.

Galactose degradation, Leloir pathway, galactose => alpha-D-glucose-1P (module M00632, complete in this genome):
(1) D-Galactose <=> alpha-D-Galactose (R10619, EC 5.1.3.3). Catalysed by aldose 1-epimerase: KCMC57_up53980.
(2) alpha-D-Galactose <=> alpha-D-Galactose 1-phosphate. ATP + alpha-D-Galactose <=> ADP + alpha-D-Galactose 1-phosphate (R01092, EC 2.7.1.6). Catalysed by galactokinase: galK (KCMC57_up27200).
(3) alpha-D-Galactose 1-phosphate + UDP-glucose <=> UDP-alpha-D-galactose + D-Glucose 1-phosphate. Reaction R00955.
(4) UDP-alpha-D-galactose <=> UDP-glucose. Reaction R00291.

UDP-GlcNAc biosynthesis, prokaryotes, Fru-6P => UDP-GlcNAc (module M00909, complete in this genome):
(1) D-Fructose 6-phosphate <=> D-Glucosamine 6-phosphate. Reaction R00768.
(2) D-Glucosamine 6-phosphate <=> alpha-D-Glucosamine 1-phosphate. Reaction R02060.
(3) alpha-D-Glucosamine 1-phosphate <=> N-Acetyl-alpha-D-glucosamine 1-phosphate. Acetyl-CoA + alpha-D-Glucosamine 1-phosphate <=> CoA + N-Acetyl-alpha-D-glucosamine 1-phosphate (R05332, EC 2.3.1.157). Catalysed by bifunctional UDP-N-acetylglucosamine pyrophosphorylase / glucosamine-1-phosphate N-acetyltransferase: glmU (KCMC57_up27140).
(4) N-Acetyl-alpha-D-glucosamine 1-phosphate <=> UDP-N-acetyl-alpha-D-glucosamine. UTP + N-Acetyl-alpha-D-glucosamine 1-phosphate <=> Diphosphate + UDP-N-acetyl-alpha-D-glucosamine (R00416, EC 2.7.7.23). Catalysed by bifunctional UDP-N-acetylglucosamine pyrophosphorylase / glucosamine-1-phosphate N-acetyltransferase: glmU.

GDP-Man biosynthesis, Fru-6P => GDP-Man (module M01000, complete in this genome):
(1) D-Fructose 6-phosphate <=> D-Mannose 6-phosphate. D-Mannose 6-phosphate <=> D-Fructose 6-phosphate (R00772, EC 5.3.1.8). Catalysed by mannose-6-phosphate isomerase: KCMC57_up05320.
(2) D-Mannose 6-phosphate <=> D-Mannose 1-phosphate (R01818, EC 5.4.2.8). Catalysed by phosphomannomutase: KCMC57_up31260.
(3) D-Mannose 1-phosphate <=> GDP-mannose. Reaction R00885.

Reductive citrate cycle (Arnon-Buchanan cycle) (module M00173, partly present):
(1) Acetyl-CoA <=> Pyruvate. Reaction R01196 or R10866.
(2) Pyruvate <=> Phosphoenolpyruvate. ATP + Pyruvate + Orthophosphate <=> AMP + Phosphoenolpyruvate + Diphosphate (R00206, EC 2.7.9.1). Catalysed by pyruvate, orthophosphate dikinase: ppdK (KCMC57_up45050).
(3) Phosphoenolpyruvate <=> Oxaloacetate. Orthophosphate + Oxaloacetate <=> H2O + Phosphoenolpyruvate + CO2 (R00345, EC 4.1.1.31). Catalysed by phosphoenolpyruvate carboxylase: ppc (KCMC57_up27090).
(4) Oxaloacetate <=> (S)-Malate. Reaction R00342.
(5) (S)-Malate <=> Fumarate. Reaction R01082 (KCMC57_up26300), as in step 6 of module M00011.
(6) Fumarate <=> Succinate. Reaction R02164 (sdhA), as in step 5 of module M00011.
(7) Succinate <=> Succinyl-CoA. Reaction R00405 (sucD, sucC), as in step 4 of module M00011.
(8) Succinyl-CoA <=> 2-Oxoglutarate. Reaction R01197.
(9) 2-Oxoglutarate <=> Isocitrate. Reaction R00267 (KCMC57_up12220), as in step 3 of module M00010.
(10) Isocitrate <=> cis-Aconitate. Reaction R01900 (acnA), as in step 2 of module M00010.
(11) cis-Aconitate <=> Citrate. Reaction R01325 (acnA), as in step 2 of module M00010.
(12) Citrate <=> (3S)-Citryl-CoA. Reaction R01322.
(13) (3S)-Citryl-CoA <=> Oxaloacetate + Acetyl-CoA. Reaction R00354.

Siroheme biosynthesis, glutamyl-tRNA => siroheme (module M00846, partly present):
(1) L-Glutamyl-tRNA(Glu) <=> (S)-4-Amino-5-oxopentanoate. Reaction R04109.
(2) (S)-4-Amino-5-oxopentanoate <=> 5-Aminolevulinate. Reaction R02272.
(3) 5-Aminolevulinate <=> Porphobilinogen. Reaction R00036 (hemB), as in step 4 of module M00121.
(4) Porphobilinogen <=> Hydroxymethylbilane. Reaction R00084 (hemC_1, hemC_2), as in step 5 of module M00121.
(5) Hydroxymethylbilane <=> Uroporphyrinogen III. Reaction R03165.
(6) Uroporphyrinogen III <=> Precorrin 2. 2 S-Adenosyl-L-methionine + Uroporphyrinogen III <=> 2 S-Adenosyl-L-homocysteine + Precorrin 2 (R03194, EC 2.1.1.107). Catalysed by uroporphyrin-III C-methyltransferase / precorrin-2 dehydrogenase / sirohydrochlorin ferrochelatase: cobA (KCMC57_up09090).
(7) Precorrin 2 <=> Sirohydrochlorin. Precorrin 2 + NAD+ <=> Sirohydrochlorin + NADH + H+ (R03947, EC 1.3.1.76). Catalysed by uroporphyrin-III C-methyltransferase / precorrin-2 dehydrogenase / sirohydrochlorin ferrochelatase: cobA.
(8) Sirohydrochlorin <=> Siroheme. Siroheme + 2 H+ <=> Fe2+ + Sirohydrochlorin (R02864, EC 4.99.1.4). Catalysed by uroporphyrin-III C-methyltransferase / precorrin-2 dehydrogenase / sirohydrochlorin ferrochelatase: cobA.

Guanine ribonucleotide biosynthesis, IMP => GDP,GTP (module M00050, partly present):
(1) IMP <=> Xanthosine 5'-phosphate. Reaction R01130.
(2) Xanthosine 5'-phosphate <=> GMP. ATP + Xanthosine 5'-phosphate + Ammonia <=> AMP + Diphosphate + GMP (R01230, EC 6.3.5.2). Catalysed by GMP synthase (glutamine-hydrolysing): guaA (KCMC57_up39530). Alternatively: ATP + Xanthosine 5'-phosphate + L-Glutamine + H2O <=> AMP + Diphosphate + GMP + L-Glutamate (R01231, EC 6.3.5.2). Catalysed by GMP synthase (glutamine-hydrolysing): guaA.
(3) GMP <=> GDP. ATP + GMP <=> ADP + GDP (R00332, EC 2.7.4.8). Catalysed by guanylate kinase: gmk (KCMC57_up08310).
(4) GDP <=> GTP. ATP + GDP <=> ADP + GTP (R00330, EC 2.7.4.6). Catalysed by nucleoside-diphosphate kinase: ndk.

Deoxyribonucleotide biosynthesis, ADP/GDP/CDP/UDP => dATP/dGTP/dCTP/dUTP (module M00053, partly present):
(1) ADP <=> dADP. Reaction R02017.
(2) dADP <=> dATP. ATP + dADP <=> ADP + dATP (R01137, EC 2.7.4.6). Catalysed by nucleoside-diphosphate kinase: ndk.
(3) New starting compound: GDP <=> dGDP. Reaction R02019.
(4) dGDP <=> dGTP. ATP + dGDP <=> ADP + dGTP (R01857, EC 2.7.4.6). Catalysed by nucleoside-diphosphate kinase: ndk.
(5) New starting compound: CDP <=> dCDP. Reaction R02024.
(6) dCDP <=> dCTP. ATP + dCDP <=> ADP + dCTP (R02326, EC 2.7.4.6). Catalysed by nucleoside-diphosphate kinase: ndk.
(7) New starting compound: UDP <=> dUDP. Reaction R02018.
(8) dUDP <=> dUTP. Reaction R02331 (ndk), as in step 2 of module M00938.

Tyrosine degradation, tyrosine => homogentisate (module M00044, partly present):
(1) L-Tyrosine <=> 3-(4-Hydroxyphenyl)pyruvate. L-Tyrosine + 2-Oxoglutarate <=> 3-(4-Hydroxyphenyl)pyruvate + L-Glutamate (R00734, EC 2.6.1.1). Catalysed by aspartate aminotransferase: KCMC57_up16740, KCMC57_up38460.
(2) 3-(4-Hydroxyphenyl)pyruvate <=> Homogentisate. 3-(4-Hydroxyphenyl)pyruvate + Oxygen <=> Homogentisate + CO2 (R02521, EC 1.13.11.27). Catalysed by 4-hydroxyphenylpyruvate dioxygenase: hppD_2 (KCMC57_up13170).
(3) Homogentisate <=> 4-Maleylacetoacetate. Homogentisate + Oxygen <=> 4-Maleylacetoacetate (R02519, EC 1.13.11.5). Catalysed by homogentisate 1,2-dioxygenase: KCMC57_up13180.
(4) 4-Maleylacetoacetate <=> 4-Fumarylacetoacetate. Reaction R03181.
(5) 4-Fumarylacetoacetate <=> Acetoacetate + Fumarate. Acetoacetate + Fumarate <=> 4-Fumarylacetoacetate + H2O (R01364, EC 3.7.1.2). Catalysed by fumarylacetoacetase: fahA (KCMC57_up13200).

NAD biosynthesis, aspartate => quinolinate => NAD (module M00115, partly present):
(1) L-Aspartate <=> Iminoaspartate. Reaction R00481 or R07410 or R07407.
(2) Iminoaspartate <=> Quinolinate. Quinolinate + 2 H2O + Orthophosphate <=> Iminoaspartate + Glycerone phosphate (R04292, EC 2.5.1.72). Catalysed by quinolinate synthase: nadA (KCMC57_up48110).
(3) Quinolinate <=> Nicotinate D-ribonucleotide. Nicotinate D-ribonucleotide + Diphosphate + CO2 <=> Quinolinate + 5-Phospho-alpha-D-ribose 1-diphosphate (R03348, EC 2.4.2.19). Catalysed by nicotinate-nucleotide pyrophosphorylase (carboxylating): nadC (KCMC57_up36990).
(4) Nicotinate D-ribonucleotide <=> Deamino-NAD+. ATP + Nicotinate D-ribonucleotide <=> Diphosphate + Deamino-NAD+ (R03005, EC 2.7.7.18). Catalysed by nicotinate-nucleotide adenylyltransferase: nadD (KCMC57_up44400).
(5) Deamino-NAD+ <=> NAD+. ATP + Deamino-NAD+ + Ammonia <=> AMP + Diphosphate + NAD+ (R00189, EC 6.3.1.5). Catalysed by NAD+ synthase: nadE (KCMC57_up06570).

Purine degradation, xanthine => urea (module M00546, partly present):
(1) Xanthine <=> Urate. Reaction R02103 or R02107.
(2) Urate <=> 5-Hydroxyisourate. Urate + Oxygen + H2O <=> 5-Hydroxyisourate + Hydrogen peroxide (R02106, EC 1.7.3.3). Catalysed by urate oxidase: pucL (KCMC57_up11770).
(3) 5-Hydroxyisourate <=> 5-Hydroxy-2-oxo-4-ureido-2,5-dihydro-1H-imidazole-5-carboxylate. 5-Hydroxyisourate + H2O <=> 5-Hydroxy-2-oxo-4-ureido-2,5-dihydro-1H-imidazole-5-carboxylate (R06601, EC 3.5.2.17). Catalysed by 5-hydroxyisourate hydrolase: uraH (KCMC57_up11760).
(4) 5-Hydroxy-2-oxo-4-ureido-2,5-dihydro-1H-imidazole-5-carboxylate <=> (S)-Allantoin. Reaction R06604.
(5) (S)-Allantoin <=> Allantoate. (S)-Allantoin + H2O <=> Allantoate (R02425, EC 3.5.2.5). Catalysed by allantoinase: allB (KCMC57_up11690).
(6) Allantoate <=> Urea. Allantoate + H2O <=> (S)-Ureidoglycolate + Urea (R02422, EC 3.5.3.4). Catalysed by allantoicase: alc (KCMC57_up11680).

Trehalose biosynthesis, D-glucose-1P => trehalose (module M00565, partly present):
(1) D-Glucose 1-phosphate <=> ADP-glucose. Reaction R00948.
(2) ADP-glucose <=> Amylose. Reaction R02421.
(3) Amylose <=> Starch (R02110, EC 2.4.1.18). Catalysed by 1,4-alpha-glucan branching enzyme: glgB (KCMC57_up23490).
(4) Starch <=> Maltodextrin. Starch + n H2O <=> (n+1) Maltodextrin (R11261, EC 3.2.1.68). Catalysed by isoamylase: glgX_1 (KCMC57_up23420), glgX_2 (KCMC57_up50280).
(5) Maltodextrin <=> 1-alpha-D-[(1->4)-alpha-D-Glucosyl](n-1)-alpha-D-glucopyranoside (R01824, EC 5.4.99.15). Catalysed by (1->4)-alpha-D-glucan 1-alpha-D-glucosylmutase: treY (KCMC57_up50270).
(6) 1-alpha-D-[(1->4)-alpha-D-Glucosyl](n-1)-alpha-D-glucopyranoside <=> alpha,alpha-Trehalose. 1-alpha-D-[(1->4)-alpha-D-Glucosyl](n-1)-alpha-D-glucopyranoside + H2O <=> alpha,alpha-Trehalose + Maltodextrin (R11256, EC 3.2.1.141). Catalysed by maltooligosyltrehalose trehalohydrolase: treZ (KCMC57_up50260).

Ergothioneine biosynthesis, bacteria, histidine => ergothioneine (module M01062, partly present):
(1) L-Glutamate + L-Cysteine <=> gamma-L-Glutamyl-L-cysteine. ATP + L-Glutamate + L-Cysteine <=> ADP + Orthophosphate + gamma-L-Glutamyl-L-cysteine (R00894, EC 6.3.2.2). Catalysed by glutamate---cysteine ligase: egtA (KCMC57_up11020).
(2) New starting compound: L-Histidine <=> Hercynine. L-Histidine + 3 S-Adenosyl-L-methionine + H+ <=> Hercynine + 3 S-Adenosyl-L-homocysteine (R01169, EC 2.1.1.44). Catalysed by L-histidine Nalpha-methyltransferase: egtD (KCMC57_up11050).
(3) gamma-L-Glutamyl-L-cysteine + Hercynine <=> gamma-L-Glutamyl-S-(hercyn-2-yl)-L-cysteine S-oxide. Hercynine + gamma-L-Glutamyl-L-cysteine + Oxygen <=> gamma-L-Glutamyl-S-(hercyn-2-yl)-L-cysteine S-oxide + H2O (R11013, EC 1.14.99.50). Catalysed by gamma-glutamyl hercynylcysteine S-oxide synthase: egtB (KCMC57_up11030).
(4) gamma-L-Glutamyl-S-(hercyn-2-yl)-L-cysteine S-oxide <=> S-(Hercyn-2-yl)-L-cysteine S-oxide. gamma-L-Glutamyl-S-(hercyn-2-yl)-L-cysteine S-oxide + H2O <=> S-(Hercyn-2-yl)-L-cysteine S-oxide + L-Glutamate (R11021, EC 3.5.1.118). Catalysed by gamma-glutamyl hercynylcysteine S-oxide hydrolase: egtC (KCMC57_up11040).
(5) S-(Hercyn-2-yl)-L-cysteine S-oxide <=> Ergothioneine. Reaction R11023.

Methionine degradation (module M00035, partly present):
(1) L-Methionine <=> S-Adenosyl-L-methionine. Orthophosphate + Diphosphate + S-Adenosyl-L-methionine <=> ATP + L-Methionine + H2O (R00177, EC 2.5.1.6). Catalysed by S-adenosylmethionine synthetase: metK (KCMC57_up08280).
(2) S-Adenosyl-L-methionine <=> S-Adenosyl-L-homocysteine. Reaction R04858.
(3) S-Adenosyl-L-homocysteine <=> L-Homocysteine. S-Adenosyl-L-homocysteine + H2O <=> Adenosine + L-Homocysteine (R00192, EC 3.13.2.1). Catalysed by adenosylhomocysteinase: ahcY (KCMC57_up41090).
(4) L-Serine + L-Homocysteine <=> L-Cystathionine. L-Serine + L-Homocysteine <=> L-Cystathionine + H2O (R01290, EC 4.2.1.22). Catalysed by cystathionine beta-synthase: KCMC57_up26760.

Pyrimidine ribonucleotide biosynthesis, UMP => UDP/UTP,CDP/CTP (module M00052, partly present):
(1) UMP <=> UDP. ATP + UMP <=> ADP + UDP (R00158, EC 2.7.4.22). Catalysed by uridylate kinase: pyrH (KCMC57_up22170).
(2) UDP <=> UTP. ATP + UDP <=> ADP + UTP (R00156, EC 2.7.4.6). Catalysed by nucleoside-diphosphate kinase: ndk.
(3) UTP <=> CTP. Reaction R00571 or R00573.
(4) CTP <=> CDP. ATP + CDP <=> ADP + CTP (R00570, EC 2.7.4.6). Catalysed by nucleoside-diphosphate kinase: ndk.

Pantothenate biosynthesis, valine/L-aspartate => pantothenate (module M00119, partly present):
(1) L-Valine <=> 3-Methyl-2-oxobutanoic acid. Reaction R01214.
(2) 3-Methyl-2-oxobutanoic acid <=> 2-Dehydropantoate. 5,10-Methylenetetrahydrofolate + 3-Methyl-2-oxobutanoic acid + H2O <=> Tetrahydrofolate + 2-Dehydropantoate (R01226, EC 2.1.2.11). Catalysed by 3-methyl-2-oxobutanoate hydroxymethyltransferase: panB (KCMC57_up46830).
(3) 2-Dehydropantoate <=> (R)-Pantoate. Reaction R02472.
(4) New starting compound: L-Aspartate <=> beta-Alanine. L-Aspartate <=> beta-Alanine + CO2 (R00489, EC 4.1.1.11). Catalysed by aspartate 1-decarboxylase: KCMC57_up37010.
(5) (R)-Pantoate + beta-Alanine <=> Pantothenate. ATP + (R)-Pantoate + beta-Alanine <=> AMP + Diphosphate + Pantothenate (R02473, EC 6.3.2.1). Catalysed by pantoate--beta-alanine ligase: panC (KCMC57_up37020).

Further reactions:
Acetoacetyl-[acp] <=> (3R)-3-Hydroxybutanoyl-[acyl-carrier protein]. (3R)-3-Hydroxybutanoyl-[acyl-carrier protein] + NADP+ <=> Acetoacetyl-[acp] + NADPH + H+ (R04533, EC 1.1.1.100). Catalysed by 3-oxoacyl-[acyl-carrier protein] reductase: KCMC57_up59130.
3-Oxohexanoyl-[acp] <=> (3R)-3-Hydroxyhexanoyl-[acyl-carrier protein]. (3R)-3-Hydroxyhexanoyl-[acyl-carrier protein] + NADP+ <=> 3-Oxohexanoyl-[acp] + NADPH + H+ (R04953, EC 1.1.1.100). Catalysed by 3-oxoacyl-[acyl-carrier protein] reductase: KCMC57_up59130.
3-Oxooctanoyl-[acp] <=> (3R)-3-Hydroxyoctanoyl-[acyl-carrier protein]. (3R)-3-Hydroxyoctanoyl-[acyl-carrier protein] + NADP+ <=> 3-Oxooctanoyl-[acp] + NADPH + H+ (R04536, EC 1.1.1.100). Catalysed by 3-oxoacyl-[acyl-carrier protein] reductase: KCMC57_up59130.
3-Oxodecanoyl-[acp] <=> (3R)-3-Hydroxydecanoyl-[acyl-carrier protein]. (3R)-3-Hydroxydecanoyl-[acyl-carrier protein] + NADP+ <=> 3-Oxodecanoyl-[acp] + NADPH (R04534, EC 1.1.1.100). Catalysed by 3-oxoacyl-[acyl-carrier protein] reductase: KCMC57_up59130.
3-Oxododecanoyl-[acp] <=> (3R)-3-Hydroxydodecanoyl-[acyl-carrier protein]. (3R)-3-Hydroxydodecanoyl-[acyl-carrier protein] + NADP+ <=> 3-Oxododecanoyl-[acp] + NADPH + H+ (R04964, EC 1.1.1.100). Catalysed by 3-oxoacyl-[acyl-carrier protein] reductase: KCMC57_up59130.
3-Oxotetradecanoyl-[acp] <=> (3R)-3-Hydroxytetradecanoyl-[acyl-carrier protein]. (3R)-3-Hydroxytetradecanoyl-[acyl-carrier protein] + NADP+ <=> 3-Oxotetradecanoyl-[acp] + NADPH + H+ (R04566, EC 1.1.1.100). Catalysed by 3-oxoacyl-[acyl-carrier protein] reductase: KCMC57_up59130.
3-Oxohexadecanoyl-[acp] <=> (3R)-3-Hydroxypalmitoyl-[acyl-carrier protein]. (3R)-3-Hydroxypalmitoyl-[acyl-carrier protein] + NADP+ <=> 3-Oxohexadecanoyl-[acp] + NADPH + H+ (R04543, EC 1.1.1.100). Catalysed by 3-oxoacyl-[acyl-carrier protein] reductase: KCMC57_up59130.
3-Oxopalmitoyl-CoA <=> Tetradecanoyl-CoA + Acetyl-CoA. Tetradecanoyl-CoA + Acetyl-CoA <=> CoA + 3-Oxopalmitoyl-CoA (R03991, EC 2.3.1.16). Catalysed by acetyl-CoA acyltransferase: KCMC57_up19630.
3-Oxotetradecanoyl-CoA <=> Lauroyl-CoA + Acetyl-CoA. Lauroyl-CoA + Acetyl-CoA <=> CoA + 3-Oxotetradecanoyl-CoA (R03858, EC 2.3.1.16). Catalysed by acetyl-CoA acyltransferase: KCMC57_up19630.
3-Oxododecanoyl-CoA <=> Decanoyl-CoA + Acetyl-CoA. Decanoyl-CoA + Acetyl-CoA <=> CoA + 3-Oxododecanoyl-CoA (R04742, EC 2.3.1.16). Catalysed by acetyl-CoA acyltransferase: KCMC57_up19630.
3-Oxodecanoyl-CoA <=> Octanoyl-CoA + Acetyl-CoA. Octanoyl-CoA + Acetyl-CoA <=> CoA + 3-Oxodecanoyl-CoA (R03778, EC 2.3.1.16). Catalysed by acetyl-CoA acyltransferase: KCMC57_up19630.
3-Oxooctanoyl-CoA <=> Hexanoyl-CoA + Acetyl-CoA. Hexanoyl-CoA + Acetyl-CoA <=> CoA + 3-Oxooctanoyl-CoA (R04747, EC 2.3.1.16). Catalysed by acetyl-CoA acyltransferase: KCMC57_up19630.
3-Oxohexanoyl-CoA <=> Butanoyl-CoA + Acetyl-CoA. Acetyl-CoA + Butanoyl-CoA <=> CoA + 3-Oxohexanoyl-CoA (R01177, EC 2.3.1.16). Catalysed by acetyl-CoA acyltransferase: KCMC57_up19630.
Acetoacetyl-CoA <=> Acetyl-CoA. 2 Acetyl-CoA <=> CoA + Acetoacetyl-CoA (R00238, EC 2.3.1.16). Catalysed by acetyl-CoA acyltransferase: KCMC57_up19630.
Acetyl-CoA <=> Malonyl-CoA. ATP + Acetyl-CoA + HCO3- <=> ADP + Orthophosphate + Malonyl-CoA (R00742, EC 6.4.1.2). Catalysed by acetyl-CoA carboxylase, biotin carboxylase subunit: accC (KCMC57_up05410).
3-Oxopropanoate <=> 3-Hydroxypropanoate. 3-Hydroxypropanoate + NADP+ <=> 3-Oxopropanoate + NADPH + H+ (R09289, EC 1.1.1.-). Catalysed by 3-hydroxypropanoate dehydrogenase: KCMC57_up26250.
Long-chain trans-2-enoyl-[acyl-carrier protein] => Long-chain acyl-[acyl-carrier protein]. Long-chain acyl-[acyl-carrier protein] + NAD+ <=> Long-chain trans-2-enoyl-[acyl-carrier protein] + NADH + H+ (R13261, EC 1.3.1.118). Catalysed by meromycolic acid enoyl-[acyl-carrier protein] reductase: fabI (KCMC57_up17700).
Very-long-chain trans-2-enoyl-[acyl-carrier protein] => Very-long-chain acyl-[acyl-carrier protein]. Very-long-chain acyl-[acyl-carrier protein] + NAD+ <=> Very-long-chain trans-2-enoyl-[acyl-carrier protein] + NADH + H+ (R13265, EC 1.3.1.118). Catalysed by meromycolic acid enoyl-[acyl-carrier protein] reductase: fabI.
Ultra-long-chain mono-unsaturated trans-2-enoyl-[acyl-carrier protein] <=> Ultra-long-chain mono-unsaturated acyl-[acyl-carrier protein]. Ultra-long-chain mono-unsaturated acyl-[acyl-carrier protein] + NAD+ <=> Ultra-long-chain mono-unsaturated trans-2-enoyl-[acyl-carrier protein] + NADH + H+ (R13269, EC 1.3.1.118). Catalysed by meromycolic acid enoyl-[acyl-carrier protein] reductase: fabI.
Ultra-long-chain di-unsaturated trans-2-enoyl-[acyl-carrier protein] <=> Ultra-long-chain di-unsaturated acyl-[acyl-carrier protein]. Ultra-long-chain di-unsaturated acyl-[acyl-carrier protein] + NAD+ <=> Ultra-long-chain di-unsaturated trans-2-enoyl-[acyl-carrier protein] + NADH + H+ (R13273, EC 1.3.1.118). Catalysed by meromycolic acid enoyl-[acyl-carrier protein] reductase: fabI.
Acetaldehyde <=> Acetyl-CoA. Acetaldehyde + CoA + NAD+ <=> Acetyl-CoA + NADH + H+ (R00228, EC 1.2.1.10). Catalysed by acetaldehyde dehydrogenase / alcohol dehydrogenase: adhE (KCMC57_up57200).
3-Oxo-OPC8-CoA <=> OPC6-CoA. OPC6-CoA + Acetyl-CoA <=> CoA + 3-Oxo-OPC8-CoA (R07891, EC 2.3.1.16). Catalysed by acetyl-CoA acyltransferase: KCMC57_up19630.
3-Oxo-OPC6-CoA <=> OPC4-CoA. OPC4-CoA + Acetyl-CoA <=> CoA + 3-Oxo-OPC6-CoA (R07895, EC 2.3.1.16). Catalysed by acetyl-CoA acyltransferase: KCMC57_up19630.
3-Oxo-OPC4-CoA <=> (+)-7-Isojasmonic acid CoA. (+)-7-Isojasmonic acid CoA + Acetyl-CoA <=> CoA + 3-Oxo-OPC4-CoA (R07899, EC 2.3.1.16). Catalysed by acetyl-CoA acyltransferase: KCMC57_up19630.
2-Oxoglutarate <=> L-Glutamate. L-Glutamate + NADP+ + H2O <=> 2-Oxoglutarate + Ammonia + NADPH + H+ (R00248, EC 1.4.1.13). Catalysed by glutamate synthase (NADPH) large chain: gltB (KCMC57_up49750).
D-Fructose 1,6-bisphosphate <=> D-Fructose 6-phosphate. D-Fructose 1,6-bisphosphate + H2O <=> D-Fructose 6-phosphate + Orthophosphate (R00762, EC 3.1.3.11). Catalysed by fructose-1,6-bisphosphatase II: glpX (KCMC57_up26270).
GTP <=> Formamidopyrimidine nucleoside triphosphate. GTP + H2O <=> Formamidopyrimidine nucleoside triphosphate (R00428, EC 3.5.4.16). Catalysed by GTP cyclohydrolase IA: folE (KCMC57_up29400).
Formamidopyrimidine nucleoside triphosphate <=> 2,5-Diaminopyrimidine nucleoside triphosphate. Formamidopyrimidine nucleoside triphosphate + H2O <=> 2,5-Diaminopyrimidine nucleoside triphosphate + Formate (R05046, EC 3.5.4.16). Catalysed by GTP cyclohydrolase IA: folE.
2,5-Diaminopyrimidine nucleoside triphosphate <=> 2,5-Diamino-6-(5'-triphosphoryl-3',4'-trihydroxy-2'-oxopentyl)-amino-4-oxopyrimidine (R05048, EC 3.5.4.16). Catalysed by GTP cyclohydrolase IA: folE.
2,5-Diamino-6-(5'-triphosphoryl-3',4'-trihydroxy-2'-oxopentyl)-amino-4-oxopyrimidine <=> 7,8-Dihydroneopterin 3'-triphosphate. 7,8-Dihydroneopterin 3'-triphosphate + H2O <=> 2,5-Diamino-6-(5'-triphosphoryl-3',4'-trihydroxy-2'-oxopentyl)-amino-4-oxopyrimidine (R04639, EC 3.5.4.16). Catalysed by GTP cyclohydrolase IA: folE.
7,8-Dihydroneopterin <=> 6-(Hydroxymethyl)-7,8-dihydropterin. 7,8-Dihydroneopterin <=> Glycolaldehyde + 6-(Hydroxymethyl)-7,8-dihydropterin (R03504, EC 4.1.2.25). Catalysed by 7,8-dihydroneopterin aldolase/epimerase/oxygenase: folB (KCMC57_up29350).
6-(Hydroxymethyl)-7,8-dihydropterin <=> 6-Hydroxymethyl-7,8-dihydropterin diphosphate. ATP + 6-(Hydroxymethyl)-7,8-dihydropterin <=> AMP + 6-Hydroxymethyl-7,8-dihydropterin diphosphate (R03503, EC 2.7.6.3). Catalysed by 2-amino-4-hydroxy-6-hydroxymethyldihydropteridine diphosphokinase: folK (KCMC57_up29340).
6-(Hydroxymethyl)-7,8-dihydropterin <=> Dihydropteroate. 6-(Hydroxymethyl)-7,8-dihydropterin + 4-Aminobenzoate <=> Dihydropteroate + H2O (R03066, EC 2.5.1.15). Catalysed by dihydropteroate synthase: folP_2 (KCMC57_up29370).
6-Hydroxymethyl-7,8-dihydropterin diphosphate <=> Dihydropteroate. 6-Hydroxymethyl-7,8-dihydropterin diphosphate + 4-Aminobenzoate <=> Diphosphate + Dihydropteroate (R03067, EC 2.5.1.15). Catalysed by dihydropteroate synthase: folP_2.
5'-Methylthioadenosine <=> S-Methyl-5-thio-D-ribose 1-phosphate. 5'-Methylthioadenosine + Orthophosphate <=> Adenine + S-Methyl-5-thio-D-ribose 1-phosphate (R01402, EC 2.4.2.28). Catalysed by 5'-methylthioadenosine phosphorylase: KCMC57_up59190.
Cobalt-precorrin 4 <=> Cobalt-precorrin 5A. Cobalt-precorrin 4 + S-Adenosyl-L-methionine <=> Cobalt-precorrin 5A + S-Adenosyl-L-homocysteine (R05810, EC 2.1.1.271). Catalysed by precorrin-4/cobalt-precorrin-4 C11-methyltransferase: cobM (KCMC57_up10740).
Chorismate <=> 2-Amino-2-deoxyisochorismate. 2-Amino-2-deoxyisochorismate + L-Glutamate <=> Chorismate + L-Glutamine (R08956, EC 2.6.1.86). Catalysed by 2-amino-4-deoxychorismate synthase: phzE (KCMC57_up33940).
5-Aminopentanoate <=> 5-Oxopentanoate. 5-Aminopentanoate + 2-Oxoglutarate <=> 5-Oxopentanoate + L-Glutamate (R02274, EC 2.6.1.48). Catalysed by 4-aminobutyrate aminotransferase / (S)-3-amino-2-methylpropionate transaminase / 5-aminovalerate transaminase: gabT (KCMC57_up21820).
(S)-2-Hydroxyglutarate <=> 2-Oxoglutarate. (S)-2-Hydroxyglutarate + Quinone <=> 2-Oxoglutarate + Hydroquinone (R12217, EC 1.1.5.13). Catalysed by (S)-2-hydroxyglutarate dehydrogenase: lhgO (KCMC57_up29950).
Precorrin 4 <=> Precorrin 5. S-Adenosyl-L-methionine + Precorrin 4 <=> S-Adenosyl-L-homocysteine + Precorrin 5 (R05181, EC 2.1.1.133). Catalysed by precorrin-4/cobalt-precorrin-4 C11-methyltransferase: cobM.
alpha-D-Glucose 6-phosphate <=> beta-D-Glucose 6-phosphate (R02739, EC 5.3.1.9). Catalysed by glucose-6-phosphate isomerase: pgi.
3-Ketoglutaryl-[acp] methyl ester <=> 3-Hydroxyglutaryl-[acp] methyl ester. 3-Ketoglutaryl-[acp] methyl ester + NADPH + H+ <=> 3-Hydroxyglutaryl-[acp] methyl ester + NADP+ (R10116, EC 1.1.1.100). Catalysed by 3-oxoacyl-[acyl-carrier protein] reductase: KCMC57_up59130.
3-Ketopimeloyl-[acp] methyl ester <=> 3-Hydroxypimeloyl-[acp] methyl ester. 3-Ketopimeloyl-[acp] methyl ester + NADPH + H+ <=> 3-Hydroxypimeloyl-[acp] methyl ester + NADP+ (R10120, EC 1.1.1.100). Catalysed by 3-oxoacyl-[acyl-carrier protein] reductase: KCMC57_up59130.
alpha-D-Sedoheptulopyranose 7-phosphate <=> 2-epi-5-epi-Valiolone. alpha-D-Sedoheptulopyranose 7-phosphate <=> 2-epi-5-epi-Valiolone + Orthophosphate (R10937, EC 4.2.3.152). Catalysed by 2-epi-5-epi-valiolone synthase: aroB_2 (KCMC57_up13150).
GTP <=> 2,5-Diamino-6-(5-phospho-D-ribosylamino)pyrimidin-4(3H)-one. GTP + 4 H2O <=> Formate + 2,5-Diamino-6-(5-phospho-D-ribosylamino)pyrimidin-4(3H)-one + 2 Orthophosphate (R00425, EC 3.5.4.25). Catalysed by 3,4-dihydroxy 2-butanone 4-phosphate synthase / GTP cyclohydrolase II: KCMC57_up06230.
D-Ribulose 5-phosphate <=> L-3,4-Dihydroxybutan-2-one 4-phosphate. D-Ribulose 5-phosphate <=> L-3,4-Dihydroxybutan-2-one 4-phosphate + Formate (R07281, EC 4.1.99.12). Catalysed by 3,4-dihydroxy 2-butanone 4-phosphate synthase / GTP cyclohydrolase II: KCMC57_up06230.
5-Amino-6-(1-D-ribitylamino)uracil + L-3,4-Dihydroxybutan-2-one 4-phosphate <=> 6,7-Dimethyl-8-(D-ribityl)lumazine. 5-Amino-6-(1-D-ribitylamino)uracil + L-3,4-Dihydroxybutan-2-one 4-phosphate <=> 6,7-Dimethyl-8-(D-ribityl)lumazine + 2 H2O + Orthophosphate (R04457, EC 2.5.1.78). Catalysed by 6,7-dimethyl-8-ribityllumazine synthase: ribH (KCMC57_up06220).
Aminoimidazole ribotide <=> 4-Amino-2-methyl-5-(phosphooxymethyl)pyrimidine. Aminoimidazole ribotide + S-Adenosyl-L-methionine <=> 4-Amino-2-methyl-5-(phosphooxymethyl)pyrimidine + 5'-Deoxyadenosine + L-Methionine + Formate + CO (R03472, EC 4.1.99.17). Catalysed by phosphomethylpyrimidine synthase: thiC (KCMC57_up32340).
4-Amino-5-hydroxymethyl-2-methylpyrimidine diphosphate + 2-(2-Carboxy-4-methylthiazol-5-yl)ethyl phosphate <=> Thiamin monophosphate. 4-Amino-5-hydroxymethyl-2-methylpyrimidine diphosphate + 2-(2-Carboxy-4-methylthiazol-5-yl)ethyl phosphate <=> Thiamin monophosphate + Diphosphate + CO2 (R10712, EC 2.5.1.3). Catalysed by thiamine-phosphate pyrophosphorylase: thiE (KCMC57_up48690).
O-Succinyl-L-homoserine <=> L-Cystathionine. O-Succinyl-L-homoserine + L-Cysteine <=> L-Cystathionine + Succinate (R03260, EC 2.5.1.48). Catalysed by cystathionine gamma-synthase: KCMC57_up26690.
L-Homoserine <=> O-Phospho-L-homoserine. ATP + L-Homoserine <=> ADP + O-Phospho-L-homoserine (R01771, EC 2.7.1.39). Catalysed by homoserine kinase: thrB (KCMC57_up24070).
L-Homocysteine <=> L-Methionine. 5-Methyltetrahydrofolate + L-Homocysteine <=> Tetrahydrofolate + L-Methionine (R00946, EC 2.1.1.13). Catalysed by 5-methyltetrahydrofolate--homocysteine methyltransferase: metH (KCMC57_up10150).
Cob(II)yrinate a,c diamide <=> Adenosyl cobyrinate a,c diamide. 2 ATP + 2 Cob(II)yrinate a,c diamide + [Reduced NADPH---hemoprotein reductase] <=> 2 Triphosphate + 2 Adenosyl cobyrinate a,c diamide + [Oxidized NADPH---hemoprotein reductase] (R12184, EC 2.5.1.17). Catalysed by cob(I)alamin adenosyltransferase: cobO (KCMC57_up18320).
Dimethylbenzimidazole <=> N1-(5-Phospho-alpha-D-ribosyl)-5,6-dimethylbenzimidazole. Nicotinate D-ribonucleotide + Dimethylbenzimidazole <=> Nicotinate + N1-(5-Phospho-alpha-D-ribosyl)-5,6-dimethylbenzimidazole + H+ (R04148, EC 2.4.2.21). Catalysed by nicotinate-nucleotide--dimethylbenzimidazole phosphoribosyltransferase: KCMC57_up09100.
